phosphatidylcholine biosynthesis II in an organism or community that the file does not name
Subsystem of agita_genomic (mishakula-group/Dechloromonas_agitata_GSM), a genome-scale metabolic model of an organism or community that the file does not name. It holds 3 reactions and 1 gene.

reaction | equation | compartment | EC | gene rule | PMID
S-Adenosyl-L-methionine:ethanolamine-phosphate N-methyltransferase | S-Adenosyl-L-methionine-c0 + Phosphoethanolamine-c0 ⇌ H+-c0 + S-Adenosyl-homocysteine-c0 + N-Methylethanolamine phosphate-c0 | cytosol | 2.1.1.103 | NZ_KI912532_1_2806017_2805424 | -
S-Adenosyl-L-methionine:methylethanolamine phosphate N-methyltransferase | S-Adenosyl-L-methionine-c0 + N-Methylethanolamine phosphate-c0 → H+-c0 + S-Adenosyl-homocysteine-c0 + Phosphodimethylethanolamine-c0 | cytosol | 2.1.1.103 | NZ_KI912532_1_2806017_2805424 | -
S-Adenosyl-L-methionine:phosphodimethylethanolamine N-methyltransferase | H+-c0 + S-Adenosyl-homocysteine-c0 + Phosphocholine-c0 → S-Adenosyl-L-methionine-c0 + Phosphodimethylethanolamine-c0 | cytosol | 2.1.1.103 | NZ_KI912532_1_2806017_2805424 | -